Lysine biosynthesis - Chlamydia psittaci WC
KEGG pathway cpsw00300
Organism: Chlamydia psittaci WC (Prokaryotes > Bacteria > Chlamydiota > Chlamydia)
Genes are placed on KEGG's reference pathway by orthology. The organism may not use every step.
Class: Metabolism > Amino acid metabolism

[Lysine biosynthesis, DAP aminotransferase pathway, aspartate => lysine (module M00527, partly present)]
1) L-Aspartate => 4-Phospho-L-aspartate. ATP + L-Aspartate <=> ADP + 4-Phospho-L-aspartate (R00480, EC 2.7.2.4). Catalysed by aspartate kinase: B603_0766.
2) 4-Phospho-L-aspartate => L-Aspartate 4-semialdehyde. L-Aspartate 4-semialdehyde + Orthophosphate + NADP+ <=> 4-Phospho-L-aspartate + NADPH + H+ (R02291, EC 1.2.1.11). Catalysed by aspartate-semialdehyde dehydrogenase: asd (B603_0767).
3) L-Aspartate 4-semialdehyde => (2S,4S)-4-Hydroxy-2,3,4,5-tetrahydrodipicolinate. L-Aspartate 4-semialdehyde + Pyruvate <=> (2S,4S)-4-Hydroxy-2,3,4,5-tetrahydrodipicolinate + H2O (R10147, EC 4.3.3.7). Catalysed by 4-hydroxy-tetrahydrodipicolinate synthase: dapA (B603_0765).
4) (2S,4S)-4-Hydroxy-2,3,4,5-tetrahydrodipicolinate => 2,3,4,5-Tetrahydrodipicolinate. 2,3,4,5-Tetrahydrodipicolinate + NAD+ + H2O <=> (2S,4S)-4-Hydroxy-2,3,4,5-tetrahydrodipicolinate + NADH + H+ (R04198, EC 1.17.1.8). Catalysed by 4-hydroxy-tetrahydrodipicolinate reductase: B603_0768. Alternatively: 2,3,4,5-Tetrahydrodipicolinate + NADP+ + H2O <=> (2S,4S)-4-Hydroxy-2,3,4,5-tetrahydrodipicolinate + NADPH + H+ (R04199, EC 1.17.1.8). Catalysed by 4-hydroxy-tetrahydrodipicolinate reductase: B603_0768.
5) 2,3,4,5-Tetrahydrodipicolinate <=> LL-2,6-Diaminoheptanedioate. LL-2,6-Diaminoheptanedioate + 2-Oxoglutarate <=> 2,3,4,5-Tetrahydrodipicolinate + L-Glutamate + H2O (R07613, EC 2.6.1.83). Catalysed by LL-diaminopimelate aminotransferase: dapL (B603_0278).
6) LL-2,6-Diaminoheptanedioate <=> meso-2,6-Diaminoheptanedioate (R02735, EC 5.1.1.7). Catalysed by diaminopimelate epimerase: dapF (B603_0255).
7) meso-2,6-Diaminoheptanedioate => L-Lysine. Reaction R00451. No gene is listed for this step.

[Further reactions]
meso-2,6-Diaminoheptanedioate => UDP-N-acetylmuramoyl-L-alanyl-gamma-D-glutamyl-meso-2,6-diaminopimelate. ATP + UDP-N-acetylmuramoyl-L-alanyl-D-glutamate + meso-2,6-Diaminoheptanedioate <=> ADP + Orthophosphate + UDP-N-acetylmuramoyl-L-alanyl-gamma-D-glutamyl-meso-2,6-diaminopimelate (R02788, EC 6.3.2.13). Catalysed by UDP-N-acetylmuramoyl-L-alanyl-D-glutamate--2,6-diaminopimelate ligase: murE (B603_0413).
UDP-N-acetylmuramoyl-L-alanyl-gamma-D-glutamyl-meso-2,6-diaminopimelate => UDP-N-acetylmuramoyl-L-alanyl-D-glutamyl-6-carboxy-L-lysyl-D-alanyl-D-alanine. ATP + UDP-N-acetylmuramoyl-L-alanyl-gamma-D-glutamyl-meso-2,6-diaminopimelate + D-Alanyl-D-alanine <=> ADP + Orthophosphate + UDP-N-acetylmuramoyl-L-alanyl-D-glutamyl-6-carboxy-L-lysyl-D-alanyl-D-alanine (R04617, EC 6.3.2.10). Catalysed by UDP-N-acetylmuramoyl-tripeptide--D-alanyl-D-alanine ligase: murF (B603_0927).

[Compounds on the reference map, across all species]
Acetyl-CoA; 2-Oxoglutarate; L-Lysine; L-Aspartate; L-Homoserine; 2-Oxoadipate; L-Aspartate 4-semialdehyde; N6-(L-1,3-Dicarboxypropyl)-L-lysine; LL-2,6-Diaminoheptanedioate; meso-2,6-Diaminoheptanedioate; L-2-Aminoadipate; (R)-2-Hydroxybutane-1,2,4-tricarboxylate; 4-Phospho-L-aspartate; L-2-Amino-6-oxoheptanedioate; 2,3,4,5-Tetrahydrodipicolinate; (Z)-But-1-ene-1,2,4-tricarboxylate; L-2-Aminoadipate 6-semialdehyde; N6-Acetyl-LL-2,6-diaminoheptanedioate; N-Succinyl-LL-2,6-diaminoheptanedioate; N-Succinyl-2-L-amino-6-oxoheptanedioate; UDP-N-acetylmuramoyl-L-alanyl-gamma-D-glutamyl-meso-2,6-diaminopimelate; UDP-N-acetylmuramoyl-L-alanyl-D-glutamyl-6-carboxy-L-lysyl-D-alanyl-D-alanine; alpha-Aminoadipoyl-S-acyl enzyme; N-Acetyl-L-2-amino-6-oxopimelate; L-2-Aminoadipate adenylate; Homoisocitrate; L-Pyrrolysine; LysW-gamma-L-alpha-aminoadipate; LysW-gamma-L-alpha-aminoadipyl 6-phosphate; LysW-gamma-L-alpha-aminoadipate 6-semialdehyde; LysW-gamma-L-lysine; (2S,4S)-4-Hydroxy-2,3,4,5-tetrahydrodipicolinate; (2R,3R)-3-Methylornithine; (2R,3R)-3-Methylornithinyl-N6-lysine; (2R,3R)-3-Methylglutamyl-5-semialdehyde-N6-lysine

[Related pathways]
Glycolysis / Gluconeogenesis; Citrate cycle (TCA cycle); Alanine, aspartate and glutamate metabolism; Glycine, serine and threonine metabolism; Lysine degradation; Peptidoglycan biosynthesis; Pyruvate metabolism
